Path2Models BMID000000141377: Nitrogen metabolism
Organism: Streptococcus suis (strain 98HAH33)
8 reactions and 8 genes.
The model assigns no subsystems; reactions are grouped by the KEGG pathway of their KEGG reaction, so a group may be only a fragment of its pathway. Arrows are two-way because the pipeline did not curate directions.

- H(+) + L-glutamine zwitterion + ADP + phosphate <-> NH4(+) + ATP + L-glutamate in the intracellular. L-Glutamate:ammonia ligase (ADP-forming) (EC 6.3.1.2), encoded by SSU98_0163 or MetaCyc_GI2E_197_MONOMER. KEGG R00253.
- H2O + NADP(+) + L-glutamate <-> H(+) + NH4(+) + 2-oxoglutarate + NADPH in the intracellular. L-Glutamate:NADP+ oxidoreductase (deaminating) (EC 1.4.1.13, 1.4.1.2, 1.4.1.3, 1.4.1.4), encoded by SSU98_0248 or MetaCyc_GI2E_280_MONOMER. KEGG R00248.
- H2O + NAD(+) + L-glutamate <-> H(+) + NADH(2-) + NH4(+) + 2-oxoglutarate in the intracellular. L-glutamate:NAD+ oxidoreductase (deaminating) (EC 1.4.1.2, 1.4.1.3, 1.4.1.4), encoded by SSU98_0248. KEGG R00243.
- H(+) + NADH(2-) + 2-oxoglutarate + L-glutamine zwitterion <-> NAD(+) + 2 L-glutamate in the intracellular. L-glutamate:NAD+ oxidoreductase (transaminating) (EC 1.4.1.14), encoded by SSU98_0248 or SSU98_0918. KEGG R00093.
- H(+) + 2-oxoglutarate + L-glutamine zwitterion + NADPH <-> NADP(+) + 2 L-glutamate in the intracellular. L-Glutamate:NADP+ oxidoreductase (transaminating) (EC 1.4.1.13), encoded by SSU98_0248 or SSU98_0918. KEGG R00114.
- 3 H(+) + carbamoyl phosphate(2-) + 2 ADP + phosphate <-> CO(2) + NH4(+) + H2O + 2 ATP in the intracellular. Carbon-dioxide:ammonia ligase (ADP-forming,carbamate-phosphorylating) (EC 6.3.4.16), encoded by SSU98_0626 or MetaCyc_GI2E_953_MONOMER. KEGG R00149.
- H(+) + bicarbonate <-> CO(2) + H2O in the intracellular. carbonate hydro-lyase (carbon-dioxide-forming) (EC 1.6.5.4, 4.2.1.1), encoded by SSU98_2033. KEGG R00132, R10092.
- ATP + carbamate <-> carbamoyl phosphate(2-) + ADP in the intracellular. ATP:carbamate phosphotransferase (EC 2.7.2.2, 6.3.4.16), encoded by SSU98_0626. KEGG R01395.

Genes: SSU98_0248, MetaCyc_GI2E_280_MONOMER, SSU98_0163, MetaCyc_GI2E_197_MONOMER, SSU98_2033, SSU98_0626, SSU98_0918, MetaCyc_GI2E_953_MONOMER